Fatty acid elongation in Hydrogenobacter thermophilus (strain DSM 6534 / IAM 12695 / TK-6)
Subsystem of Path2Models BMID000000141267, a genome-scale metabolic model of Hydrogenobacter thermophilus (strain DSM 6534 / IAM 12695 / TK-6). It holds 1 reaction and 1 gene.
The model assigns no subsystems; reactions are grouped by the KEGG pathway of their KEGG reaction, so a group may be only a fragment of its pathway. Arrows are two-way because the pipeline did not curate directions.

reaction | equation | compartment | EC | gene rule | PMID
MNXR1988_i: Palmitoyl-CoA hydrolase | H2O + palmitoyl-CoA <=> H(+) + palmitate + CoA | intracellular | 3.1.2.2, 3.1.2.22 | HTH_0202 | -